AGORA2 Streptococcus agalactiae GB00919: Tryptophan metabolism
Organism: Streptococcus agalactiae GB00919
6 reactions and 6 genes.

1. 5-Hydroxy-L-Tryptophan Decarboxy-Lyase, EC 4.1.1.28
   5-hydroxy-L-tryptophan + H+ => CO2 + Serotonin  (cytosol)
   Genes: SAG0358_RS0100815 or WP_000019267.1
   MetaNetX MNXR95078

2. 5-Hydroxykynurenamine Decarboxy-Lyase, EC 4.1.1.28
   5-hydroxykynurenine + H+ => 5-Hydroxykynurenamine + CO2  (cytosol)
   Genes: SAG0358_RS0100815 or WP_000019267.1
   MetaNetX MNXR279

3. Acetyl Coenzyme A C-Acetyltransferase, EC 2.3.1.9
   2 Acetyl-CoA <=> Acetoacetyl-CoA + CoA  (cytosol)
   Genes: SAG0358_RS0106345 or (SAG0358_RS0106345 or WP_000796098.1)
   Rhea 21039; KEGG R00238; MetaNetX MNXR95194

4. 5-(2-Formylethyl)-4,6-dihydroxypicolinate: NADP+ Oxidoreductase
   5-(beta-Formylethyl)-4,6-dihydroxypicolinate + H2O + NADP+ <=> 5-(beta-Carboxyethyl)-4,6-dihydroxypicolinate + 2 H+ + NADPH  (cytosol)
   Genes: SAG0358_RS0111360 or WP_000542450.1

5. 5-(2-Formylethyl)-4,6-dihydroxypicolinate: NAD+ Oxidoreductase
   5-(beta-Formylethyl)-4,6-dihydroxypicolinate + H2O + NAD+ <=> 5-(beta-Carboxyethyl)-4,6-dihydroxypicolinate + 2 H+ + NADH  (cytosol)
   Genes: WP_000542450.1 or SAG0358_RS0111360

6. L-Tryptophan Decarboxy-Lyase, EC 4.1.1.28
   H+ + L-tryptophan => CO2 + Tryptamine  (cytosol)
   Genes: WP_000019267.1 or SAG0358_RS0100815
   Rhea 30342; KEGG R00685; MetaNetX MNXR101250